NAD de novo biosynthesis I (from aspartate) in an organism or community that the file does not name
Subsystem of akk_GCF_018847155.1 (Zhangjyfree/fast-mic-manuscript), a genome-scale metabolic model of an organism or community that the file does not name. It holds 9 reactions and 4 genes.

- ATP + Nicotinamide ribonucleotide ⇌ PPi + NAD in the cytosol. ATP:nicotinamide-nucleotide adenylyltransferase (EC 2.7.7.18), no gene assigned.
- H2O + O2 + L-Aspartate → H2O2 + NH3 + Oxaloacetate in the cytosol. L-Aspartic acid:oxygen oxidoreductase (deaminating) (EC 1.4.3.16), encoded by NZ_CP072024_1_649.
- O2 + L-Aspartate → H+ + H2O2 + Iminoaspartate in the cytosol. L-aspartate:oxygen oxidoreductase (EC 1.4.3.16), encoded by NZ_CP072024_1_649.
- Iminoaspartate + Glycerone-phosphate → 2 H2O + Phosphate + Quinolinate in the cytosol. glycerone phosphate:iminosuccinate alkyltransferase (cyclizing) (EC 2.5.1.72), encoded by NZ_CP072024_1_2337.
- H+ + PRPP + Quinolinate → PPi + CO2 + Nicotinate ribonucleotide in the cytosol. Nicotinate-nucleotide:pyrophosphate phosphoribosyltransferase (carboxylating) (EC 2.4.2.19), encoded by NZ_CP072024_1_445.
- ATP + Nicotinate ribonucleotide ⇌ PPi + Deamido-NAD in the cytosol. ATP:nicotinamide-nucleotide adenylyltransferase (EC 2.7.7.18), no gene assigned.
- NH3 + ATP + Deamido-NAD → PPi + 2 H+ + NAD + AMP in the cytosol. deamido-NAD+:ammonia ligase (AMP-forming) (EC 6.3.5.1), encoded by NZ_CP072024_1_1162.
- H2O + ATP + Deamido-NAD + L-Glutamine → PPi + 2 H+ + NAD + AMP + L-Glutamate in the cytosol. Deamido-NAD+:L-glutamine amido-ligase (AMP-forming) (EC 6.3.5.1), encoded by NZ_CP072024_1_1162.
- L-Aspartate + Fumarate → H+ + Succinate + Iminoaspartate in the cytosol. L-aspartate : fumarate oxidoreductase (deaminating) (EC 1.4.3.16), encoded by NZ_CP072024_1_649.